# Cardiolipin Biosynthesis CL(i-16:0/a-17:0/i-24:0/25:0) (SMP0422979, PW436384)

Organism: Mus musculus
Category: Metabolite Pathway / Metabolic
Propagated by homology from PW375151

## Description
Cardiolipin (CL) is an important component of the inner mitochondrial membrane where it constitutes about 20% of the total lipid composition. It is essential for the optimal function of numerous enzymes that are involved in mitochondrial energy metabolism (Wikipedia). Cardiolipin biosynthesis occurs mainly in the mitochondria, but there also exists an alternative synthesis route for CDP-diacylglycerol that takes place in the endoplasmic reticulum. This second route may supplement this pathway. All membrane-localized enzymes are coloured dark green in the image. First, dihydroxyacetone phosphate (or glycerone phosphate) from glycolysis is used by the cytosolic enzyme glycerol-3-phosphate dehydrogenase [NAD(+)] to synthesize sn-glycerol 3-phosphate. Second, the mitochondrial outer membrane enzyme glycerol-3-phosphate acyltransferase esterifies an acyl-group to the sn-1 position of sn-glycerol 3-phosphate to form 1-acyl-sn-glycerol 3-phosphate (lysophosphatidic acid or LPA). Third, the enzyme 1-acyl-sn-glycerol-3-phosphate acyltransferase converts LPA into phosphatidic acid (PA or 1,2-diacyl-sn-glycerol 3-phosphate) by esterifying an acyl-group to the sn-2 position of the glycerol backbone. PA is then transferred to the inner mitochondrial membrane to continue cardiolipin synthesis. Fourth, magnesium-dependent phosphatidate cytidylyltransferase catalyzes the conversion of PA into CDP-diacylglycerol. Fifth, CDP-diacylglycerol--glycerol-3-phosphate 3-phosphatidyltransferase synthesizes phosphatidylglycerophosphate (PGP). Sixth, phosphatidylglycerophosphatase and protein-tyrosine phosphatase dephosphorylates PGP to form phosphatidylglycerol (PG). Last, cardiolipin synthase catalyzes the synthesis of cardiolipin by transferring a phosphatidyl group from a second CDP-diacylglycerol to PG. It requires a divalent metal cation cofactor.

## Proteins
Glycerol-3-phosphate dehydrogenase [NAD(+)], cytoplasmic (Gpd1, P13707); Glycerol-3-phosphate dehydrogenase [NAD(+)], cytoplasmic (Gpd1, Q5DTS5); 1-Acyl-sn-glycerol-3-phosphate acyltransferase epsilon (Agpat5, Q9D1E8); 1-acyl-sn-glycerol-3-phosphate acyltransferase epsilon (Agpat5, Q8CGN6); Phosphatidate cytidylyltransferase 2 (Cds2, Q99L43); Phosphatidate cytidylyltransferase 2 (Cds2, Q6NSU1); CDP-diacylglycerol--glycerol-3-phosphate 3-phosphatidyltransferase, mitochondrial (Pgs1, Q8BHF7); CDP-diacylglycerol--glycerol-3-phosphate 3-phosphatidyltransferase, mitochondrial (Pgs1, Q8R4R7); Phosphatidylglycerophosphatase and protein-tyrosine phosphatase 1 (Ptpmt1, Q66GT5); Phosphatidylglycerophosphatase and protein-tyrosine phosphatase 1 (Ptpmt1, Q9D622); Glycerol-3-phosphate acyltransferase; Cardiolipin synthase

## Genes in the diagram
Gpam, Crls1

## Metabolites
Anteisoheptadecanoyl-CoA; CDP-DG(i-16:0/a-17:0); Coenzyme A; Cytidine monophosphate; Cytidine triphosphate; Dihydroxyacetone phosphate; Glycerol 3-phosphate; Hydrogen Ion; Isohexadecanoyl-CoA; NAD; NADH; PG(16:0/16:0); Phosphate; Pyrophosphate; Water

## Reactions among these elements
1. Dihydroxyacetone phosphate + NADH => Glycerol 3-phosphate + NAD; catalyst: Glycerol-3-phosphate dehydrogenase [NAD(+)], cytoplasmic (Gpd1)

## References
PMID 3027100, PMID 3755721, PMID 3015943, PMID 1721057, PMID 16682971, PMID 16141072